A KEGG organism pathway
Organism: Berryella intestinalis (Prokaryotes > Bacteria > Actinomycetota > Berryella)
Projected from a reference pathway through KEGG orthologs, so not all of it need apply to this organism.
Only part of this genome's gene assignments is listed here. (part 1 of 4)

Reaction sequence 1
1) Acetyl-[acyl-carrier protein] + Malonyl-[acyl-carrier protein] <=> Acetoacetyl-[acp]. Acetyl-[acyl-carrier protein] + Malonyl-[acyl-carrier protein] <=> Acetoacetyl-[acp] + CO2 + Acyl-carrier protein (R04355, EC 2.3.1.179). Catalysed by 3-oxoacyl-[acyl-carrier-protein] synthase II: JI75_05280.
2) Acetoacetyl-[acp] <=> (3R)-3-Hydroxybutanoyl-[acyl-carrier protein]. (3R)-3-Hydroxybutanoyl-[acyl-carrier protein] + NADP+ <=> Acetoacetyl-[acp] + NADPH + H+ (R04533, EC 1.1.1.100). Catalysed by 3-oxoacyl-[acyl-carrier protein] reductase: JI75_05285.
3) (3R)-3-Hydroxybutanoyl-[acyl-carrier protein] <=> But-2-enoyl-[acyl-carrier protein]. (3R)-3-Hydroxybutanoyl-[acyl-carrier protein] <=> But-2-enoyl-[acyl-carrier protein] + H2O (R04428, EC 4.2.1.59). Catalysed by 3-hydroxyacyl-[acyl-carrier-protein] dehydratase: JI75_05275.
4) But-2-enoyl-[acyl-carrier protein] <=> Butyryl-[acp]. Butyryl-[acp] + NAD+ <=> But-2-enoyl-[acyl-carrier protein] + NADH + H+ (R04429, EC 1.3.1.9). Catalysed by enoyl-[acyl-carrier protein] reductase II: JI75_05295.
5) Butyryl-[acp] + Malonyl-[acyl-carrier protein] <=> 3-Oxohexanoyl-[acp]. Butyryl-[acp] + Malonyl-[acyl-carrier protein] <=> 3-Oxohexanoyl-[acp] + CO2 + Acyl-carrier protein (R04952, EC 2.3.1.179). Catalysed by 3-oxoacyl-[acyl-carrier-protein] synthase II: JI75_05280.
6) 3-Oxohexanoyl-[acp] <=> (3R)-3-Hydroxyhexanoyl-[acyl-carrier protein]. (3R)-3-Hydroxyhexanoyl-[acyl-carrier protein] + NADP+ <=> 3-Oxohexanoyl-[acp] + NADPH + H+ (R04953, EC 1.1.1.100). Catalysed by 3-oxoacyl-[acyl-carrier protein] reductase: JI75_05285.
7) (3R)-3-Hydroxyhexanoyl-[acyl-carrier protein] <=> trans-Hex-2-enoyl-[acp]. (3R)-3-Hydroxyhexanoyl-[acyl-carrier protein] <=> trans-Hex-2-enoyl-[acp] + H2O (R04954, EC 4.2.1.59). Catalysed by 3-hydroxyacyl-[acyl-carrier-protein] dehydratase: JI75_05275.
8) trans-Hex-2-enoyl-[acp] <=> Hexanoyl-[acp]. Hexanoyl-[acp] + NAD+ <=> trans-Hex-2-enoyl-[acp] + NADH + H+ (R04955, EC 1.3.1.9). Catalysed by enoyl-[acyl-carrier protein] reductase II: JI75_05295.
9) Hexanoyl-[acp] + Malonyl-[acyl-carrier protein] <=> 3-Oxooctanoyl-[acp]. Hexanoyl-[acp] + Malonyl-[acyl-carrier protein] <=> 3-Oxooctanoyl-[acp] + CO2 + Acyl-carrier protein (R04957, EC 2.3.1.179). Catalysed by 3-oxoacyl-[acyl-carrier-protein] synthase II: JI75_05280.
10) 3-Oxooctanoyl-[acp] <=> (3R)-3-Hydroxyoctanoyl-[acyl-carrier protein]. (3R)-3-Hydroxyoctanoyl-[acyl-carrier protein] + NADP+ <=> 3-Oxooctanoyl-[acp] + NADPH + H+ (R04536, EC 1.1.1.100). Catalysed by 3-oxoacyl-[acyl-carrier protein] reductase: JI75_05285.
11) (3R)-3-Hydroxyoctanoyl-[acyl-carrier protein] <=> trans-Oct-2-enoyl-[acp]. (3R)-3-Hydroxyoctanoyl-[acyl-carrier protein] <=> trans-Oct-2-enoyl-[acp] + H2O (R04537, EC 4.2.1.59). Catalysed by 3-hydroxyacyl-[acyl-carrier-protein] dehydratase: JI75_05275.
12) trans-Oct-2-enoyl-[acp] <=> Octanoyl-[acp]. Octanoyl-[acp] + NAD+ <=> trans-Oct-2-enoyl-[acp] + NADH + H+ (R04958, EC 1.3.1.9). Catalysed by enoyl-[acyl-carrier protein] reductase II: JI75_05295.
13) Octanoyl-[acp] + Malonyl-[acyl-carrier protein] <=> 3-Oxodecanoyl-[acp]. Octanoyl-[acp] + Malonyl-[acyl-carrier protein] <=> 3-Oxodecanoyl-[acp] + CO2 + Acyl-carrier protein (R04960, EC 2.3.1.179). Catalysed by 3-oxoacyl-[acyl-carrier-protein] synthase II: JI75_05280.
14) 3-Oxodecanoyl-[acp] <=> (3R)-3-Hydroxydecanoyl-[acyl-carrier protein]. (3R)-3-Hydroxydecanoyl-[acyl-carrier protein] + NADP+ <=> 3-Oxodecanoyl-[acp] + NADPH (R04534, EC 1.1.1.100). Catalysed by 3-oxoacyl-[acyl-carrier protein] reductase: JI75_05285.
15) (3R)-3-Hydroxydecanoyl-[acyl-carrier protein] <=> trans-Dec-2-enoyl-[acp]. (3R)-3-Hydroxydecanoyl-[acyl-carrier protein] <=> trans-Dec-2-enoyl-[acp] + H2O (R04535, EC 4.2.1.59). Catalysed by 3-hydroxyacyl-[acyl-carrier-protein] dehydratase: JI75_05275.
16) trans-Dec-2-enoyl-[acp] <=> Decanoyl-[acp]. Decanoyl-[acp] + NAD+ <=> trans-Dec-2-enoyl-[acp] + NADH + H+ (R04961, EC 1.3.1.9). Catalysed by enoyl-[acyl-carrier protein] reductase II: JI75_05295.
17) Decanoyl-[acp] + Malonyl-[acyl-carrier protein] <=> 3-Oxododecanoyl-[acp]. Decanoyl-[acp] + Malonyl-[acyl-carrier protein] <=> 3-Oxododecanoyl-[acp] + CO2 + Acyl-carrier protein (R04963, EC 2.3.1.179). Catalysed by 3-oxoacyl-[acyl-carrier-protein] synthase II: JI75_05280.
18) 3-Oxododecanoyl-[acp] <=> (3R)-3-Hydroxydodecanoyl-[acyl-carrier protein]. (3R)-3-Hydroxydodecanoyl-[acyl-carrier protein] + NADP+ <=> 3-Oxododecanoyl-[acp] + NADPH + H+ (R04964, EC 1.1.1.100). Catalysed by 3-oxoacyl-[acyl-carrier protein] reductase: JI75_05285.
19) (3R)-3-Hydroxydodecanoyl-[acyl-carrier protein] <=> trans-Dodec-2-enoyl-[acp]. (3R)-3-Hydroxydodecanoyl-[acyl-carrier protein] <=> trans-Dodec-2-enoyl-[acp] + H2O (R04965, EC 4.2.1.59). Catalysed by 3-hydroxyacyl-[acyl-carrier-protein] dehydratase: JI75_05275.
20) trans-Dodec-2-enoyl-[acp] <=> Dodecanoyl-[acyl-carrier protein]. Dodecanoyl-[acyl-carrier protein] + NAD+ <=> trans-Dodec-2-enoyl-[acp] + NADH + H+ (R04724, EC 1.3.1.9). Catalysed by enoyl-[acyl-carrier protein] reductase II: JI75_05295.
21) Dodecanoyl-[acyl-carrier protein] + Malonyl-[acyl-carrier protein] <=> 3-Oxotetradecanoyl-[acp]. Dodecanoyl-[acyl-carrier protein] + Malonyl-[acyl-carrier protein] <=> 3-Oxotetradecanoyl-[acp] + CO2 + Acyl-carrier protein (R04726, EC 2.3.1.179). Catalysed by 3-oxoacyl-[acyl-carrier-protein] synthase II: JI75_05280.
22) 3-Oxotetradecanoyl-[acp] <=> (3R)-3-Hydroxytetradecanoyl-[acyl-carrier protein]. (3R)-3-Hydroxytetradecanoyl-[acyl-carrier protein] + NADP+ <=> 3-Oxotetradecanoyl-[acp] + NADPH + H+ (R04566, EC 1.1.1.100). Catalysed by 3-oxoacyl-[acyl-carrier protein] reductase: JI75_05285.
23) (3R)-3-Hydroxytetradecanoyl-[acyl-carrier protein] <=> trans-Tetradec-2-enoyl-[acp]. (3R)-3-Hydroxytetradecanoyl-[acyl-carrier protein] <=> trans-Tetradec-2-enoyl-[acp] + H2O (R04568, EC 4.2.1.59). Catalysed by 3-hydroxyacyl-[acyl-carrier-protein] dehydratase: JI75_05275.
24) trans-Tetradec-2-enoyl-[acp] <=> Tetradecanoyl-[acp]. Tetradecanoyl-[acp] + NAD+ <=> trans-Tetradec-2-enoyl-[acp] + NADH + H+ (R04966, EC 1.3.1.9). Catalysed by enoyl-[acyl-carrier protein] reductase II: JI75_05295.
25) Tetradecanoyl-[acp] + Malonyl-[acyl-carrier protein] <=> 3-Oxohexadecanoyl-[acp]. Tetradecanoyl-[acp] + Malonyl-[acyl-carrier protein] <=> 3-Oxohexadecanoyl-[acp] + CO2 + Acyl-carrier protein (R04968, EC 2.3.1.179). Catalysed by 3-oxoacyl-[acyl-carrier-protein] synthase II: JI75_05280.
26) 3-Oxohexadecanoyl-[acp] <=> (3R)-3-Hydroxypalmitoyl-[acyl-carrier protein]. (3R)-3-Hydroxypalmitoyl-[acyl-carrier protein] + NADP+ <=> 3-Oxohexadecanoyl-[acp] + NADPH + H+ (R04543, EC 1.1.1.100). Catalysed by 3-oxoacyl-[acyl-carrier protein] reductase: JI75_05285.
27) (3R)-3-Hydroxypalmitoyl-[acyl-carrier protein] <=> trans-Hexadec-2-enoyl-[acp]. (3R)-3-Hydroxypalmitoyl-[acyl-carrier protein] <=> trans-Hexadec-2-enoyl-[acp] + H2O (R04544, EC 4.2.1.59). Catalysed by 3-hydroxyacyl-[acyl-carrier-protein] dehydratase: JI75_05275.
28) trans-Hexadec-2-enoyl-[acp] <=> Hexadecanoyl-[acp]. Hexadecanoyl-[acp] + NAD+ <=> trans-Hexadec-2-enoyl-[acp] + NADH + H+ (R04969, EC 1.3.1.9). Catalysed by enoyl-[acyl-carrier protein] reductase II: JI75_05295.

Reaction sequence 2
1) Pyruvate <=> (S)-2-Acetolactate. (S)-2-Acetolactate + CO2 <=> 2 Pyruvate (R00226, EC 2.2.1.6). Catalysed by acetolactate synthase I/II/III large subunit: JI75_04225; acetolactate synthase I/III small subunit: JI75_04220.
2) (S)-2-Acetolactate <=> 3-Hydroxy-3-methyl-2-oxobutanoic acid (R05071, EC 1.1.1.86). Catalysed by ketol-acid reductoisomerase: JI75_04215.
3) 3-Hydroxy-3-methyl-2-oxobutanoic acid => (R)-2,3-Dihydroxy-3-methylbutanoate. (R)-2,3-Dihydroxy-3-methylbutanoate + NADP+ <=> 3-Hydroxy-3-methyl-2-oxobutanoic acid + NADPH + H+ (R04440, EC 1.1.1.86). Catalysed by ketol-acid reductoisomerase: JI75_04215.
Alternative to steps 2-3: (S)-2-Acetolactate => (R)-2,3-Dihydroxy-3-methylbutanoate. (R)-2,3-Dihydroxy-3-methylbutanoate + NADP+ <=> (S)-2-Acetolactate + NADPH + H+ (R04439, EC 1.1.1.86). Catalysed by ketol-acid reductoisomerase: JI75_04215.
4) (R)-2,3-Dihydroxy-3-methylbutanoate <=> 3-Methyl-2-oxobutanoic acid. (R)-2,3-Dihydroxy-3-methylbutanoate <=> 3-Methyl-2-oxobutanoic acid + H2O (R04441, EC 4.2.1.9). Catalysed by dihydroxy-acid dehydratase: JI75_04230.
5) 3-Methyl-2-oxobutanoic acid <=> L-Valine. L-Valine + 2-Oxoglutarate <=> 3-Methyl-2-oxobutanoic acid + L-Glutamate (R01214, EC 2.6.1.42). Catalysed by branched-chain amino acid aminotransferase: JI75_08615.
6) New starting compound: 2-Oxobutanoate <=> (S)-2-Aceto-2-hydroxybutanoate. Pyruvate + 2-Oxobutanoate <=> (S)-2-Aceto-2-hydroxybutanoate + CO2 (R08648, EC 2.2.1.6). Catalysed by acetolactate synthase I/II/III large subunit: JI75_04225; acetolactate synthase I/III small subunit: JI75_04220.
7) (S)-2-Aceto-2-hydroxybutanoate <=> (R)-3-Hydroxy-3-methyl-2-oxopentanoate (R05069, EC 1.1.1.86). Catalysed by ketol-acid reductoisomerase: JI75_04215.
8) (R)-3-Hydroxy-3-methyl-2-oxopentanoate => (R)-2,3-Dihydroxy-3-methylpentanoate. (R)-2,3-Dihydroxy-3-methylpentanoate + NADP+ <=> (R)-3-Hydroxy-3-methyl-2-oxopentanoate + NADPH + H+ (R05068, EC 1.1.1.86). Catalysed by ketol-acid reductoisomerase: JI75_04215.
9) (R)-2,3-Dihydroxy-3-methylpentanoate <=> (S)-3-Methyl-2-oxopentanoic acid. (R)-2,3-Dihydroxy-3-methylpentanoate <=> (S)-3-Methyl-2-oxopentanoic acid + H2O (R05070, EC 4.2.1.9). Catalysed by dihydroxy-acid dehydratase: JI75_04230.
10) (S)-3-Methyl-2-oxopentanoic acid <=> L-Isoleucine. L-Isoleucine + 2-Oxoglutarate <=> (S)-3-Methyl-2-oxopentanoic acid + L-Glutamate (R02199, EC 2.6.1.42). Catalysed by branched-chain amino acid aminotransferase: JI75_08615.

Reaction sequence 3
1) L-Aspartate <=> 4-Phospho-L-aspartate. ATP + L-Aspartate <=> ADP + 4-Phospho-L-aspartate (R00480, EC 2.7.2.4). Catalysed by aspartate kinase: JI75_07395.
2) 4-Phospho-L-aspartate <=> L-Aspartate 4-semialdehyde. L-Aspartate 4-semialdehyde + Orthophosphate + NADP+ <=> 4-Phospho-L-aspartate + NADPH + H+ (R02291, EC 1.2.1.11). Catalysed by aspartate-semialdehyde dehydrogenase: JI75_07390.
3) L-Aspartate 4-semialdehyde <=> (2S,4S)-4-Hydroxy-2,3,4,5-tetrahydrodipicolinate. L-Aspartate 4-semialdehyde + Pyruvate <=> (2S,4S)-4-Hydroxy-2,3,4,5-tetrahydrodipicolinate + H2O (R10147, EC 4.3.3.7). Catalysed by 4-hydroxy-tetrahydrodipicolinate synthase: JI75_04050.
4) (2S,4S)-4-Hydroxy-2,3,4,5-tetrahydrodipicolinate <=> 2,3,4,5-Tetrahydrodipicolinate. 2,3,4,5-Tetrahydrodipicolinate + NAD+ + H2O <=> (2S,4S)-4-Hydroxy-2,3,4,5-tetrahydrodipicolinate + NADH + H+ (R04198, EC 1.17.1.8). Catalysed by 4-hydroxy-tetrahydrodipicolinate reductase: JI75_04045. Alternatively: 2,3,4,5-Tetrahydrodipicolinate + NADP+ + H2O <=> (2S,4S)-4-Hydroxy-2,3,4,5-tetrahydrodipicolinate + NADPH + H+ (R04199, EC 1.17.1.8). Catalysed by 4-hydroxy-tetrahydrodipicolinate reductase: JI75_04045.
5) 2,3,4,5-Tetrahydrodipicolinate <=> LL-2,6-Diaminoheptanedioate. LL-2,6-Diaminoheptanedioate + 2-Oxoglutarate <=> 2,3,4,5-Tetrahydrodipicolinate + L-Glutamate + H2O (R07613, EC 2.6.1.83). Catalysed by LL-diaminopimelate aminotransferase: JI75_00665.
6) LL-2,6-Diaminoheptanedioate <=> meso-2,6-Diaminoheptanedioate (R02735, EC 5.1.1.7). Catalysed by diaminopimelate epimerase: JI75_04125.
7) meso-2,6-Diaminoheptanedioate <=> L-Lysine. meso-2,6-Diaminoheptanedioate <=> L-Lysine + CO2 (R00451, EC 4.1.1.20). Catalysed by diaminopimelate decarboxylase: JI75_00480.

Reaction sequence 4
1) ADP <=> dADP. dADP + Thioredoxin disulfide + H2O <=> Thioredoxin + ADP (R02017, EC 1.17.4.1). Catalysed by ribonucleoside-diphosphate reductase alpha chain: JI75_00565; ribonucleoside-diphosphate reductase beta chain: JI75_00570.
2) dADP <=> dATP. ATP + dADP <=> ADP + dATP (R01137, EC 2.7.4.6). Catalysed by nucleoside-diphosphate kinase: JI75_01925.
3) New starting compound: GDP <=> dGDP. dGDP + Thioredoxin disulfide + H2O <=> GDP + Thioredoxin (R02019, EC 1.17.4.1). Catalysed by ribonucleoside-diphosphate reductase alpha chain: JI75_00565; ribonucleoside-diphosphate reductase beta chain: JI75_00570.
4) dGDP <=> dGTP. ATP + dGDP <=> ADP + dGTP (R01857, EC 2.7.4.6). Catalysed by nucleoside-diphosphate kinase: JI75_01925.
5) New starting compound: CDP <=> dCDP. dCDP + Thioredoxin disulfide + H2O <=> Thioredoxin + CDP (R02024, EC 1.17.4.1). Catalysed by ribonucleoside-diphosphate reductase alpha chain: JI75_00565; ribonucleoside-diphosphate reductase beta chain: JI75_00570.
6) dCDP <=> dCTP. ATP + dCDP <=> ADP + dCTP (R02326, EC 2.7.4.6). Catalysed by nucleoside-diphosphate kinase: JI75_01925.
7) New starting compound: UDP <=> dUDP. dUDP + Thioredoxin disulfide + H2O <=> Thioredoxin + UDP (R02018, EC 1.17.4.1). Catalysed by ribonucleoside-diphosphate reductase alpha chain: JI75_00565; ribonucleoside-diphosphate reductase beta chain: JI75_00570.
8) dUDP <=> dUTP. ATP + dUDP <=> ADP + dUTP (R02331, EC 2.7.4.6). Catalysed by nucleoside-diphosphate kinase: JI75_01925.

Reaction sequence 5 (genes listed for only part of it)
1) L-Aspartate <=> 4-Phospho-L-aspartate. Reaction R00480 (JI75_07395), as in step 1 of reaction sequence 3.
2) 4-Phospho-L-aspartate <=> L-Aspartate 4-semialdehyde. Reaction R02291 (JI75_07390), as in step 2 of reaction sequence 3.
3) L-Aspartate 4-semialdehyde <=> L-Homoserine. L-Homoserine + NAD+ <=> L-Aspartate 4-semialdehyde + NADH + H+ (R01773, EC 1.1.1.3). Catalysed by homoserine dehydrogenase: JI75_00485. Alternatively: L-Homoserine + NADP+ <=> L-Aspartate 4-semialdehyde + NADPH + H+ (R01775, EC 1.1.1.3). Catalysed by homoserine dehydrogenase: JI75_00485.
4) L-Homoserine <=> O-Succinyl-L-homoserine. Succinyl-CoA + L-Homoserine <=> CoA + O-Succinyl-L-homoserine (R01777, EC 2.3.1.46). Catalysed by homoserine O-succinyltransferase/O-acetyltransferase: JI75_00510.
5) O-Succinyl-L-homoserine <=> L-Cystathionine. O-Succinyl-L-homoserine + L-Cysteine <=> L-Cystathionine + Succinate (R03260, EC 2.5.1.48). Catalysed by cystathionine gamma-synthase: JI75_06640.
6) From the product of step 3: L-Homoserine <=> O-Phospho-L-homoserine. Reaction R01771.
7) O-Phospho-L-homoserine <=> L-Cystathionine. Reaction R13363.
8) L-Cystathionine <=> L-Homocysteine. L-Cystathionine + H2O <=> L-Homocysteine + Ammonia + Pyruvate (R01286, EC 4.4.1.13). Catalysed by cysteine-S-conjugate beta-lyase: JI75_06645.
9) L-Homocysteine <=> L-Methionine. 5-Methyltetrahydropteroyltri-L-glutamate + L-Homocysteine <=> Tetrahydropteroyltri-L-glutamate + L-Methionine (R04405, EC 2.1.1.14). Catalysed by 5-methyltetrahydropteroyltriglutamate--homocysteine methyltransferase: JI75_08580.

Reaction sequence 6
1) D-Fructose 6-phosphate <=> D-Glucosamine 6-phosphate. L-Glutamine + D-Fructose 6-phosphate <=> L-Glutamate + D-Glucosamine 6-phosphate (R00768, EC 2.6.1.16). Catalysed by glutamine---fructose-6-phosphate transaminase (isomerizing): JI75_08030.
2) D-Glucosamine 6-phosphate <=> alpha-D-Glucosamine 1-phosphate. alpha-D-Glucosamine 1-phosphate <=> D-Glucosamine 6-phosphate (R02060, EC 5.4.2.10). Catalysed by phosphoglucosamine mutase: JI75_05815.
3) alpha-D-Glucosamine 1-phosphate <=> N-Acetyl-alpha-D-glucosamine 1-phosphate. Acetyl-CoA + alpha-D-Glucosamine 1-phosphate <=> CoA + N-Acetyl-alpha-D-glucosamine 1-phosphate (R05332, EC 2.3.1.157). Catalysed by bifunctional UDP-N-acetylglucosamine pyrophosphorylase / glucosamine-1-phosphate N-acetyltransferase: glmU (JI75_01775).
4) N-Acetyl-alpha-D-glucosamine 1-phosphate <=> UDP-N-acetyl-alpha-D-glucosamine. UTP + N-Acetyl-alpha-D-glucosamine 1-phosphate <=> Diphosphate + UDP-N-acetyl-alpha-D-glucosamine (R00416, EC 2.7.7.23). Catalysed by bifunctional UDP-N-acetylglucosamine pyrophosphorylase / glucosamine-1-phosphate N-acetyltransferase: glmU.
5) UDP-N-acetyl-alpha-D-glucosamine <=> UDP-N-acetyl-3-(1-carboxyvinyl)-D-glucosamine. Phosphoenolpyruvate + UDP-N-acetyl-alpha-D-glucosamine <=> UDP-N-acetyl-3-(1-carboxyvinyl)-D-glucosamine + Orthophosphate (R00660, EC 2.5.1.7). Catalysed by UDP-N-acetylglucosamine 1-carboxyvinyltransferase: JI75_01715.
6) UDP-N-acetyl-3-(1-carboxyvinyl)-D-glucosamine <=> UDP-N-acetylmuramate. UDP-N-acetylmuramate + NAD+ <=> UDP-N-acetyl-3-(1-carboxyvinyl)-D-glucosamine + NADH + H+ (R03191, EC 1.3.1.98). Catalysed by UDP-N-acetylmuramate dehydrogenase: JI75_06285. Alternatively: UDP-N-acetylmuramate + NADP+ <=> UDP-N-acetyl-3-(1-carboxyvinyl)-D-glucosamine + NADPH + H+ (R03192, EC 1.3.1.98). Catalysed by UDP-N-acetylmuramate dehydrogenase: JI75_06285.

Reaction sequence 7
1) UDP <=> dUDP. Reaction R02018 (JI75_00565, JI75_00570), as in step 7 of reaction sequence 4.
2) dUDP <=> dUTP. Reaction R02331 (JI75_01925), as in step 8 of reaction sequence 4.
3) dUTP <=> dUMP. dUTP + H2O <=> dUMP + Diphosphate (R02100, EC 3.6.1.23). Catalysed by dUTP diphosphatase: JI75_04150.
4) dUMP <=> dTMP. 5,10-Methylenetetrahydrofolate + dUMP + NADPH + H+ <=> Tetrahydrofolate + dTMP + NADP+ (R06613, EC 2.1.1.148). Catalysed by thymidylate synthase (FAD): JI75_02290.
5) dTMP <=> dTDP. ATP + dTMP <=> ADP + dTDP (R02094, EC 2.7.4.9). Catalysed by dTMP kinase: JI75_02320.
6) dTDP <=> dTTP. ATP + dTDP <=> ADP + dTTP (R02093, EC 2.7.4.6). Catalysed by nucleoside-diphosphate kinase: JI75_01925.

Reaction sequence 8
1) L-Glutamate <=> N-Acetyl-L-glutamate. Acetyl-CoA + L-Glutamate <=> CoA + N-Acetyl-L-glutamate (R00259, EC 2.3.1.1). Catalysed by glutamate N-acetyltransferase / amino-acid N-acetyltransferase: JI75_08190.
2) N-Acetyl-L-glutamate <=> N-Acetyl-L-glutamate 5-phosphate. ATP + N-Acetyl-L-glutamate <=> ADP + N-Acetyl-L-glutamate 5-phosphate (R02649, EC 2.7.2.8). Catalysed by acetylglutamate kinase: JI75_05730.
3) N-Acetyl-L-glutamate 5-phosphate <=> N-Acetyl-L-glutamate 5-semialdehyde. N-Acetyl-L-glutamate 5-semialdehyde + Orthophosphate + NADP+ <=> N-Acetyl-L-glutamate 5-phosphate + NADPH + H+ (R03443, EC 1.2.1.38). Catalysed by N-acetyl-gamma-glutamyl-phosphate reductase: JI75_08195.
4) N-Acetyl-L-glutamate 5-semialdehyde <=> N-Acetylornithine. N-Acetylornithine + 2-Oxoglutarate <=> N-Acetyl-L-glutamate 5-semialdehyde + L-Glutamate (R02283, EC 2.6.1.11). Catalysed by acetylornithine/N-succinyldiaminopimelate aminotransferase: JI75_08185.
5) N-Acetylornithine <=> L-Ornithine. N-Acetylornithine + L-Glutamate <=> L-Ornithine + N-Acetyl-L-glutamate (R02282, EC 2.3.1.35). Catalysed by glutamate N-acetyltransferase / amino-acid N-acetyltransferase: JI75_08190.

Reaction sequence 9
1) IMP <=> Xanthosine 5'-phosphate. IMP + NAD+ + H2O <=> Xanthosine 5'-phosphate + NADH + H+ (R01130, EC 1.1.1.205). Catalysed by IMP dehydrogenase: JI75_08520.
2) Xanthosine 5'-phosphate <=> GMP. ATP + Xanthosine 5'-phosphate + Ammonia <=> AMP + Diphosphate + GMP (R01230, EC 6.3.5.2). Catalysed by GMP synthase (glutamine-hydrolysing): guaA (JI75_04250). Alternatively: ATP + Xanthosine 5'-phosphate + L-Glutamine + H2O <=> AMP + Diphosphate + GMP + L-Glutamate (R01231, EC 6.3.5.2). Catalysed by GMP synthase (glutamine-hydrolysing): guaA.
3) GMP <=> GDP. ATP + GMP <=> ADP + GDP (R00332, EC 2.7.4.8). Catalysed by guanylate kinase: JI75_03920.
4) GDP <=> GTP. ATP + GDP <=> ADP + GTP (R00330, EC 2.7.4.6). Catalysed by nucleoside-diphosphate kinase: JI75_01925.

Reaction sequence 10
1) UMP <=> UDP. ATP + UMP <=> ADP + UDP (R00158, EC 2.7.4.22). Catalysed by uridylate kinase: pyrH (JI75_02710).
2) UDP <=> UTP. ATP + UDP <=> ADP + UTP (R00156, EC 2.7.4.6). Catalysed by nucleoside-diphosphate kinase: JI75_01925.
3) UTP <=> CTP. ATP + UTP + Ammonia <=> ADP + Orthophosphate + CTP (R00571, EC 6.3.4.2). Catalysed by CTP synthase: JI75_06350. Alternatively: ATP + UTP + L-Glutamine + H2O <=> ADP + Orthophosphate + CTP + L-Glutamate (R00573, EC 6.3.4.2). Catalysed by CTP synthase: JI75_06350.
4) CTP <=> CDP. ATP + CDP <=> ADP + CTP (R00570, EC 2.7.4.6). Catalysed by nucleoside-diphosphate kinase: JI75_01925.

Reaction sequence 11
1) Oxaloacetate + Acetyl-CoA <=> Citrate. Citrate + CoA <=> Acetyl-CoA + H2O + Oxaloacetate (R00351, EC 2.3.3.5). Catalysed by 2-methylcitrate synthase: JI75_00785.
2) Citrate <=> Isocitrate. Citrate <=> cis-Aconitate + H2O (R01325, EC 4.2.1.3). Catalysed by aconitate hydratase A / 2-methylisocitrate dehydratase: acnA (JI75_08120). Then: Isocitrate <=> cis-Aconitate + H2O (R01900, EC 4.2.1.3). Catalysed by aconitate hydratase A / 2-methylisocitrate dehydratase: acnA. Alternatively: Citrate <=> Isocitrate (R01324, EC 4.2.1.3). Catalysed by aconitate hydratase A / 2-methylisocitrate dehydratase: acnA.
3) Isocitrate <=> 2-Oxoglutarate. Isocitrate + NAD+ <=> 2-Oxoglutarate + CO2 + NADH + H+ (R00709, EC 1.1.1.41). Catalysed by isocitrate dehydrogenase (NAD+): JI75_08125.

Reaction sequence 12
1) D-Fructose 6-phosphate + D-Glyceraldehyde 3-phosphate <=> D-Erythrose 4-phosphate + D-Xylulose 5-phosphate (R01067, EC 2.2.1.1). Catalysed by transketolase: JI75_06005.
2) D-Erythrose 4-phosphate + D-Fructose 6-phosphate <=> Sedoheptulose 7-phosphate + D-Glyceraldehyde 3-phosphate. Sedoheptulose 7-phosphate + D-Glyceraldehyde 3-phosphate <=> D-Erythrose 4-phosphate + D-Fructose 6-phosphate (R08575, EC 2.2.1.2). Catalysed by transaldolase: JI75_01630.
3) Sedoheptulose 7-phosphate + D-Glyceraldehyde 3-phosphate <=> D-Ribose 5-phosphate + D-Xylulose 5-phosphate (R01641, EC 2.2.1.1). Catalysed by transketolase: JI75_06005.
4) D-Xylulose 5-phosphate <=> D-Ribulose 5-phosphate. D-Ribulose 5-phosphate <=> D-Xylulose 5-phosphate (R01529, EC 5.1.3.1). Catalysed by ribulose-phosphate 3-epimerase: JI75_03230.
5) D-Ribulose 5-phosphate <=> D-Ribose 5-phosphate. D-Ribose 5-phosphate <=> D-Ribulose 5-phosphate (R01056, EC 5.3.1.6). Catalysed by ribose 5-phosphate isomerase B: JI75_01240.

Reaction sequence 13
1) Pantothenate <=> D-4'-Phosphopantothenate. ATP + Pantothenate <=> ADP + D-4'-Phosphopantothenate (R03018, EC 2.7.1.33). Catalysed by type III pantothenate kinase: JI75_02140.
2) D-4'-Phosphopantothenate <=> (R)-4'-Phosphopantothenoyl-L-cysteine. CTP + D-4'-Phosphopantothenate + L-Cysteine <=> CMP + Diphosphate + (R)-4'-Phosphopantothenoyl-L-cysteine (R04231, EC 6.3.2.5). Catalysed by phosphopantothenoylcysteine decarboxylase / phosphopantothenate---cysteine ligase: JI75_03715.
3) (R)-4'-Phosphopantothenoyl-L-cysteine <=> Pantetheine 4'-phosphate. (R)-4'-Phosphopantothenoyl-L-cysteine <=> Pantetheine 4'-phosphate + CO2 (R03269, EC 4.1.1.36). Catalysed by phosphopantothenoylcysteine decarboxylase / phosphopantothenate---cysteine ligase: JI75_03715.
4) Pantetheine 4'-phosphate <=> Dephospho-CoA. ATP + Pantetheine 4'-phosphate <=> Diphosphate + Dephospho-CoA (R03035, EC 2.7.7.3). Catalysed by pantetheine-phosphate adenylyltransferase: coaD (JI75_03280).
5) Dephospho-CoA <=> CoA. ATP + Dephospho-CoA <=> ADP + CoA (R00130, EC 2.7.1.24). Catalysed by dephospho-CoA kinase: JI75_08350.

Reaction sequence 14
1) IMP <=> N6-(1,2-Dicarboxyethyl)-AMP. GTP + IMP + L-Aspartate <=> GDP + Orthophosphate + N6-(1,2-Dicarboxyethyl)-AMP (R01135, EC 6.3.4.4). Catalysed by adenylosuccinate synthase: JI75_00150.
2) N6-(1,2-Dicarboxyethyl)-AMP <=> AMP. N6-(1,2-Dicarboxyethyl)-AMP <=> Fumarate + AMP (R01083, EC 4.3.2.2). Catalysed by adenylosuccinate lyase: JI75_07840.
3) AMP <=> ADP. ATP + AMP <=> 2 ADP (R00127, EC 2.7.4.3). Catalysed by adenylate kinase: JI75_06580.
4) ADP <=> ATP. ATP + NDP <=> ADP + Nucleoside triphosphate (R00331, EC 2.7.4.6). Catalysed by nucleoside-diphosphate kinase: JI75_01925.

Reaction sequence 15
1) Tetrahydrofolate <=> 5,10-Methylenetetrahydrofolate. 5,10-Methylenetetrahydrofolate + Glycine + H2O <=> Tetrahydrofolate + L-Serine (R00945, EC 2.1.2.1). Catalysed by glycine hydroxymethyltransferase: glyA (JI75_01245).
2) 5,10-Methylenetetrahydrofolate <=> 5,10-Methenyltetrahydrofolate. 5,10-Methylenetetrahydrofolate + NADP+ <=> 5,10-Methenyltetrahydrofolate + NADPH (R01220, EC 1.5.1.5). Catalysed by methylenetetrahydrofolate dehydrogenase (NADP+) / methenyltetrahydrofolate cyclohydrolase: JI75_02765.
3) 5,10-Methenyltetrahydrofolate <=> 10-Formyltetrahydrofolate. 5,10-Methenyltetrahydrofolate + H2O <=> 10-Formyltetrahydrofolate + H+ (R01655, EC 3.5.4.9). Catalysed by methylenetetrahydrofolate dehydrogenase (NADP+) / methenyltetrahydrofolate cyclohydrolase: JI75_02765; methenyltetrahydrofolate cyclohydrolase: JI75_02770.
4) 10-Formyltetrahydrofolate <=> Tetrahydrofolate. Tetrahydrofolate + Formate + ATP <=> ADP + Orthophosphate + 10-Formyltetrahydrofolate (R00943, EC 6.3.4.3). Catalysed by formate--tetrahydrofolate ligase: JI75_02775.

Reaction sequence 16
1) 3-Methyl-2-oxobutanoic acid + Acetyl-CoA <=> alpha-Isopropylmalate. alpha-Isopropylmalate + CoA <=> Acetyl-CoA + 3-Methyl-2-oxobutanoic acid + H2O (R01213, EC 2.3.3.13). Catalysed by 2-isopropylmalate synthase: JI75_04210.
2) alpha-Isopropylmalate => (2R,3S)-3-Isopropylmalate. alpha-Isopropylmalate <=> 2-Isopropylmaleate + H2O (R03968, EC 4.2.1.33). Catalysed by 3-isopropylmalate/(R)-2-methylmalate dehydratase large subunit: JI75_07535; 3-isopropylmalate/(R)-2-methylmalate dehydratase small subunit: leuD (JI75_07530). Then: (2R,3S)-3-Isopropylmalate <=> 2-Isopropylmaleate + H2O (R04001, EC 4.2.1.33). Catalysed by 3-isopropylmalate/(R)-2-methylmalate dehydratase large subunit: JI75_07535; 3-isopropylmalate/(R)-2-methylmalate dehydratase small subunit: leuD.
3) (2R,3S)-3-Isopropylmalate <=> 4-Methyl-2-oxopentanoate. (2R,3S)-3-Isopropylmalate + NAD+ <=> (2S)-2-Isopropyl-3-oxosuccinate + NADH + H+ (R04426, EC 1.1.1.85). Catalysed by 3-isopropylmalate dehydrogenase: JI75_07525. Then: 4-Methyl-2-oxopentanoate + CO2 <=> (2S)-2-Isopropyl-3-oxosuccinate (R01652). Non-enzymatic.

Reaction sequence 17
1) 5-(2-Hydroxyethyl)-4-methylthiazole <=> 4-Methyl-5-(2-phosphooxyethyl)thiazole. ATP + 5-(2-Hydroxyethyl)-4-methylthiazole <=> ADP + 4-Methyl-5-(2-phosphooxyethyl)thiazole (R04448, EC 2.7.1.50). Catalysed by hydroxyethylthiazole kinase: JI75_04860.
2) New starting compound: 4-Amino-5-hydroxymethyl-2-methylpyrimidine <=> 4-Amino-2-methyl-5-(phosphooxymethyl)pyrimidine. ATP + 4-Amino-5-hydroxymethyl-2-methylpyrimidine <=> ADP + 4-Amino-2-methyl-5-(phosphooxymethyl)pyrimidine (R03471, EC 2.7.1.49). Catalysed by hydroxymethylpyrimidine/phosphomethylpyrimidine kinase: JI75_06225.
3) 4-Amino-2-methyl-5-(phosphooxymethyl)pyrimidine <=> 4-Amino-5-hydroxymethyl-2-methylpyrimidine diphosphate. ATP + 4-Amino-2-methyl-5-(phosphooxymethyl)pyrimidine <=> ADP + 4-Amino-5-hydroxymethyl-2-methylpyrimidine diphosphate (R04509, EC 2.7.4.7). Catalysed by hydroxymethylpyrimidine/phosphomethylpyrimidine kinase: JI75_06225.
4) 4-Amino-5-hydroxymethyl-2-methylpyrimidine diphosphate + 4-Methyl-5-(2-phosphooxyethyl)thiazole <=> Thiamin monophosphate. 4-Amino-5-hydroxymethyl-2-methylpyrimidine diphosphate + 4-Methyl-5-(2-phosphooxyethyl)thiazole <=> Diphosphate + Thiamin monophosphate (R03223, EC 2.5.1.3). Catalysed by thiamine-phosphate pyrophosphorylase: JI75_04850.

Reaction sequence 18
1) L-Glutamate <=> L-Glutamyl 5-phosphate. ATP + L-Glutamate <=> ADP + L-Glutamyl 5-phosphate (R00239, EC 2.7.2.11). Catalysed by glutamate 5-kinase: JI75_06045.
2) L-Glutamyl 5-phosphate <=> L-Glutamate 5-semialdehyde. L-Glutamate 5-semialdehyde + Orthophosphate + NADP+ <=> L-Glutamyl 5-phosphate + NADPH + H+ (R03313, EC 1.2.1.41). Catalysed by glutamate-5-semialdehyde dehydrogenase: proA (JI75_06040).
3) L-Glutamate 5-semialdehyde <=> (S)-1-Pyrroline-5-carboxylate. L-Glutamate 5-semialdehyde <=> (S)-1-Pyrroline-5-carboxylate + H2O (R03314). Non-enzymatic.
4) (S)-1-Pyrroline-5-carboxylate <=> L-Proline. L-Proline + NADP+ <=> (S)-1-Pyrroline-5-carboxylate + NADPH + H+ (R01251, EC 1.5.1.2). Catalysed by pyrroline-5-carboxylate reductase: JI75_06255.

Reaction sequence 19
1) alpha-D-Glucose <=> alpha-D-Glucose 6-phosphate. ATP + alpha-D-Glucose <=> ADP + alpha-D-Glucose 6-phosphate (R01786, EC 2.7.1.2). Catalysed by glucokinase: JI75_06555.
2) alpha-D-Glucose 6-phosphate <=> D-Glucose 1-phosphate. D-Glucose 1-phosphate <=> alpha-D-Glucose 6-phosphate (R00959, EC 5.4.2.2). Catalysed by phosphoglucomutase: JI75_08755.
3) D-Glucose 1-phosphate <=> UDP-glucose. UTP + D-Glucose 1-phosphate <=> Diphosphate + UDP-glucose (R00289, EC 2.7.7.9). Catalysed by UTP--glucose-1-phosphate uridylyltransferase: JI75_07270.

The pathway described above: Metabolic pathways - Berryella intestinalis
KEGG pathway cbac01100
Class: Pathway map
